# Metabolic pathways - Streptomyces coelicolor (part 6 of 10)
KEGG pathway sco01100
Organism: Streptomyces coelicolor (Prokaryotes > Bacteria > Actinomycetota > Streptomyces)
Projected from a reference pathway through KEGG orthologs, so not all of it need apply to this organism.

[Further reactions]
  Butyryl-[acp] + Malonyl-[acyl-carrier protein] <=> 3-Oxohexanoyl-[acp]. Butyryl-[acp] + Malonyl-[acyl-carrier protein] <=> 3-Oxohexanoyl-[acp] + CO2 + Acyl-carrier protein (R04952, EC 2.3.1.179). Catalysed by 3-oxoacyl-[acyl-carrier-protein] synthase II: SCF11.28c, 2SCG18.13c, SC4A7.18, SCE29.17c.
  3-Oxohexanoyl-[acp] <=> (3R)-3-Hydroxyhexanoyl-[acyl-carrier protein]. (3R)-3-Hydroxyhexanoyl-[acyl-carrier protein] + NADP+ <=> 3-Oxohexanoyl-[acp] + NADPH + H+ (R04953, EC 1.1.1.100). Catalysed by 3-oxoacyl-[acyl-carrier protein] reductase: SCF12.09, fabG3, SCI28.09c, SCI8.16, SCE134.03c, SCD35.08c, SCD31.06, SCAH10.14c, SCAH10.29, SC5H1.26, SC8E7.07.
  Hexanoyl-[acp] + Malonyl-[acyl-carrier protein] <=> 3-Oxooctanoyl-[acp]. Hexanoyl-[acp] + Malonyl-[acyl-carrier protein] <=> 3-Oxooctanoyl-[acp] + CO2 + Acyl-carrier protein (R04957, EC 2.3.1.179). Catalysed by 3-oxoacyl-[acyl-carrier-protein] synthase II: SCF11.28c, 2SCG18.13c, SC4A7.18, SCE29.17c.
  3-Oxooctanoyl-[acp] <=> (3R)-3-Hydroxyoctanoyl-[acyl-carrier protein]. (3R)-3-Hydroxyoctanoyl-[acyl-carrier protein] + NADP+ <=> 3-Oxooctanoyl-[acp] + NADPH + H+ (R04536, EC 1.1.1.100). Catalysed by 3-oxoacyl-[acyl-carrier protein] reductase: SCF12.09, fabG3, SCI28.09c, SCI8.16, SCE134.03c, SCD35.08c, SCD31.06, SCAH10.14c, SCAH10.29, SC5H1.26, SC8E7.07.
  Octanoyl-[acp] + Malonyl-[acyl-carrier protein] <=> 3-Oxodecanoyl-[acp]. Octanoyl-[acp] + Malonyl-[acyl-carrier protein] <=> 3-Oxodecanoyl-[acp] + CO2 + Acyl-carrier protein (R04960, EC 2.3.1.179). Catalysed by 3-oxoacyl-[acyl-carrier-protein] synthase II: SCF11.28c, 2SCG18.13c, SC4A7.18, SCE29.17c.
  3-Oxodecanoyl-[acp] <=> (3R)-3-Hydroxydecanoyl-[acyl-carrier protein]. (3R)-3-Hydroxydecanoyl-[acyl-carrier protein] + NADP+ <=> 3-Oxodecanoyl-[acp] + NADPH (R04534, EC 1.1.1.100). Catalysed by 3-oxoacyl-[acyl-carrier protein] reductase: SCF12.09, fabG3, SCI28.09c, SCI8.16, SCE134.03c, SCD35.08c, SCD31.06, SCAH10.14c, SCAH10.29, SC5H1.26, SC8E7.07.
  Decanoyl-[acp] + Malonyl-[acyl-carrier protein] <=> 3-Oxododecanoyl-[acp]. Decanoyl-[acp] + Malonyl-[acyl-carrier protein] <=> 3-Oxododecanoyl-[acp] + CO2 + Acyl-carrier protein (R04963, EC 2.3.1.179). Catalysed by 3-oxoacyl-[acyl-carrier-protein] synthase II: SCF11.28c, 2SCG18.13c, SC4A7.18, SCE29.17c.
  3-Oxododecanoyl-[acp] <=> (3R)-3-Hydroxydodecanoyl-[acyl-carrier protein]. (3R)-3-Hydroxydodecanoyl-[acyl-carrier protein] + NADP+ <=> 3-Oxododecanoyl-[acp] + NADPH + H+ (R04964, EC 1.1.1.100). Catalysed by 3-oxoacyl-[acyl-carrier protein] reductase: SCF12.09, fabG3, SCI28.09c, SCI8.16, SCE134.03c, SCD35.08c, SCD31.06, SCAH10.14c, SCAH10.29, SC5H1.26, SC8E7.07.
  Dodecanoyl-[acyl-carrier protein] + Malonyl-[acyl-carrier protein] <=> 3-Oxotetradecanoyl-[acp]. Dodecanoyl-[acyl-carrier protein] + Malonyl-[acyl-carrier protein] <=> 3-Oxotetradecanoyl-[acp] + CO2 + Acyl-carrier protein (R04726, EC 2.3.1.179). Catalysed by 3-oxoacyl-[acyl-carrier-protein] synthase II: SCF11.28c, 2SCG18.13c, SC4A7.18, SCE29.17c.
  3-Oxotetradecanoyl-[acp] <=> (3R)-3-Hydroxytetradecanoyl-[acyl-carrier protein]. (3R)-3-Hydroxytetradecanoyl-[acyl-carrier protein] + NADP+ <=> 3-Oxotetradecanoyl-[acp] + NADPH + H+ (R04566, EC 1.1.1.100). Catalysed by 3-oxoacyl-[acyl-carrier protein] reductase: SCF12.09, fabG3, SCI28.09c, SCI8.16, SCE134.03c, SCD35.08c, SCD31.06, SCAH10.14c, SCAH10.29, SC5H1.26, SC8E7.07.
  Tetradecanoyl-[acp] + Malonyl-[acyl-carrier protein] <=> 3-Oxohexadecanoyl-[acp]. Tetradecanoyl-[acp] + Malonyl-[acyl-carrier protein] <=> 3-Oxohexadecanoyl-[acp] + CO2 + Acyl-carrier protein (R04968, EC 2.3.1.179). Catalysed by 3-oxoacyl-[acyl-carrier-protein] synthase II: SCF11.28c, 2SCG18.13c, SC4A7.18, SCE29.17c.
  3-Oxohexadecanoyl-[acp] <=> (3R)-3-Hydroxypalmitoyl-[acyl-carrier protein]. (3R)-3-Hydroxypalmitoyl-[acyl-carrier protein] + NADP+ <=> 3-Oxohexadecanoyl-[acp] + NADPH + H+ (R04543, EC 1.1.1.100). Catalysed by 3-oxoacyl-[acyl-carrier protein] reductase: SCF12.09, fabG3, SCI28.09c, SCI8.16, SCE134.03c, SCD35.08c, SCD31.06, SCAH10.14c, SCAH10.29, SC5H1.26, SC8E7.07.
  (25R)-3alpha,7alpha,12alpha-Trihydroxy-5beta-cholestan-26-oyl-CoA <=> (25S)-3alpha,7alpha,12alpha-Trihydroxy-5beta-cholestan-26-oyl-CoA (R08734, EC 5.1.99.4). Catalysed by alpha-methylacyl-CoA racemase: SC5F2A.13 (SCO6730).
  (25R)-3alpha,7alpha-Dihydroxy-5beta-cholestanoyl-CoA <=> (25S)-3alpha,7alpha-Dihydroxy-5beta-cholestanoyl-CoA (R08739, EC 5.1.99.4). Catalysed by alpha-methylacyl-CoA racemase: SC5F2A.13.
  3-Oxopropanoate <=> 3-Hydroxypropanoate. 3-Hydroxypropanoate + NADP+ <=> 3-Oxopropanoate + NADPH + H+ (R09289, EC 1.1.1.-). Catalysed by 3-hydroxypropanoate dehydrogenase: SCK7.22c (SCO5049), SC9A4.03c (SCO7141).
  3-Hydroxypropionyl-CoA <=> Propenoyl-CoA. 3-Hydroxypropionyl-CoA <=> Propenoyl-CoA + H2O (R03045, EC 4.2.1.17). Catalysed by enoyl-CoA hydratase: SC3D11.16; 3-hydroxyacyl-CoA dehydrogenase / enoyl-CoA hydratase / 3-hydroxybutyryl-CoA epimerase: SC5F2A.15, SC6A5.38.
  Long-chain trans-2-enoyl-[acyl-carrier protein] => Long-chain acyl-[acyl-carrier protein]. Long-chain acyl-[acyl-carrier protein] + NAD+ <=> Long-chain trans-2-enoyl-[acyl-carrier protein] + NADH + H+ (R13261, EC 1.3.1.118). Catalysed by meromycolic acid enoyl-[acyl-carrier protein] reductase: SCI28.08c (SCO1814).
  Very-long-chain trans-2-enoyl-[acyl-carrier protein] => Very-long-chain acyl-[acyl-carrier protein]. Very-long-chain acyl-[acyl-carrier protein] + NAD+ <=> Very-long-chain trans-2-enoyl-[acyl-carrier protein] + NADH + H+ (R13265, EC 1.3.1.118). Catalysed by meromycolic acid enoyl-[acyl-carrier protein] reductase: SCI28.08c.
  Ultra-long-chain mono-unsaturated trans-2-enoyl-[acyl-carrier protein] <=> Ultra-long-chain mono-unsaturated acyl-[acyl-carrier protein]. Ultra-long-chain mono-unsaturated acyl-[acyl-carrier protein] + NAD+ <=> Ultra-long-chain mono-unsaturated trans-2-enoyl-[acyl-carrier protein] + NADH + H+ (R13269, EC 1.3.1.118). Catalysed by meromycolic acid enoyl-[acyl-carrier protein] reductase: SCI28.08c.
  Ultra-long-chain di-unsaturated trans-2-enoyl-[acyl-carrier protein] <=> Ultra-long-chain di-unsaturated acyl-[acyl-carrier protein]. Ultra-long-chain di-unsaturated acyl-[acyl-carrier protein] + NAD+ <=> Ultra-long-chain di-unsaturated trans-2-enoyl-[acyl-carrier protein] + NADH + H+ (R13273, EC 1.3.1.118). Catalysed by meromycolic acid enoyl-[acyl-carrier protein] reductase: SCI28.08c.
  2-Hydroxymuconate <=> gamma-Oxalocrotonate (R03966, EC 5.3.2.6). Catalysed by 4-oxalocrotonate tautomerase: SCD31.07 (SCO4682).
  2-Hydroxy-5-methyl-cis,cis-muconate <=> 2-Oxo-5-methyl-cis-muconate (R05389, EC 5.3.2.6). Catalysed by 4-oxalocrotonate tautomerase: SCD31.07.
  OPC8-CoA <=> trans-2-Enoyl-OPC8-CoA. OPC8-CoA + FAD <=> trans-2-Enoyl-OPC8-CoA + FADH2 (R07888, EC 1.3.3.6). Catalysed by acyl-CoA oxidase: SCE29.16c.
  3-Oxo-OPC8-CoA <=> OPC6-CoA. OPC6-CoA + Acetyl-CoA <=> CoA + 3-Oxo-OPC8-CoA (R07891, EC 2.3.1.16). Catalysed by acetyl-CoA acyltransferase: 2SCG61.06c, SC1C3.15c.
  OPC6-CoA <=> trans-2-Enoyl-OPC6-CoA. OPC6-CoA + FAD <=> trans-2-Enoyl-OPC6-CoA + FADH2 (R07892, EC 1.3.3.6). Catalysed by acyl-CoA oxidase: SCE29.16c.
  3-Oxo-OPC6-CoA <=> OPC4-CoA. OPC4-CoA + Acetyl-CoA <=> CoA + 3-Oxo-OPC6-CoA (R07895, EC 2.3.1.16). Catalysed by acetyl-CoA acyltransferase: 2SCG61.06c, SC1C3.15c.
  OPC4-CoA <=> trans-2-Enoyl-OPC4-CoA. OPC4-CoA + FAD <=> trans-2-Enoyl-OPC4-CoA + FADH2 (R07896, EC 1.3.3.6). Catalysed by acyl-CoA oxidase: SCE29.16c.
  3-Oxo-OPC4-CoA <=> (+)-7-Isojasmonic acid CoA. (+)-7-Isojasmonic acid CoA + Acetyl-CoA <=> CoA + 3-Oxo-OPC4-CoA (R07899, EC 2.3.1.16). Catalysed by acetyl-CoA acyltransferase: 2SCG61.06c, SC1C3.15c.
  (2S)-Ethylmalonyl-CoA <=> (2R)-Ethylmalonyl-CoA (R09979, EC 5.1.99.1). Catalysed by methylmalonyl-CoA/ethylmalonyl-CoA epimerase: SC8F4.02c.
  (2R)-Ethylmalonyl-CoA <=> (2S)-Methylsuccinyl-CoA (R09292, EC 5.4.99.63). Catalysed by ethylmalonyl-CoA mutase: SC9C7.08c (SCO6472).
  2-Oxoglutarate <=> L-Glutamate. L-Glutamate + NADP+ + H2O <=> 2-Oxoglutarate + Ammonia + NADPH + H+ (R00248, EC 1.4.1.13, 1.4.1.4). Catalysed by glutamate dehydrogenase (NADP+): SCD31.08 (SCO4683); glutamate synthase (NADPH) large chain: SC3A3.04c (SCO2026); glutamate synthase (NADPH) small chain: SC3C9.12 (SCO1977), SC3A3.03c (SCO2025).
  D-Erythrose 4-phosphate + Glycerone phosphate <=> Sedoheptulose 1,7-bisphosphate. Sedoheptulose 1,7-bisphosphate <=> Glycerone phosphate + D-Erythrose 4-phosphate (R01829, EC 4.1.2.13). Catalysed by fructose-bisphosphate aldolase, class II: SCH10.27c, agaY.
  5'-Methylthioadenosine <=> S-Methyl-5-thio-D-ribose 1-phosphate. 5'-Methylthioadenosine + Orthophosphate <=> Adenine + S-Methyl-5-thio-D-ribose 1-phosphate (R01402, EC 2.4.2.28). Catalysed by 5'-methylthioadenosine phosphorylase: SCE22.05 (SCO3188), SCE46.20 (SCO3463); purine-nucleoside/S-methyl-5'-thioadenosine phosphorylase / adenosine deaminase: SC4A10.14c.
  S-Methyl-5-thio-D-ribose 1-phosphate <=> S-Methyl-5-thio-D-ribulose 1-phosphate (R04420, EC 5.3.1.23). Catalysed by methylthioribose-1-phosphate isomerase: SCE33.16c (SCO3014).
  trans-Anhydromevalonate 5-phosphate <=> Isopentenyl phosphate. trans-Anhydromevalonate 5-phosphate <=> Isopentenyl phosphate + CO2 (R12895, EC 4.1.1.126). Catalysed by flavin prenyltransferase: SCD69.12 (SCO4492).
  Chorismate <=> 2-Amino-2-deoxyisochorismate. 2-Amino-2-deoxyisochorismate + L-Glutamate <=> Chorismate + L-Glutamine (R08956, EC 2.6.1.86). Catalysed by 2-amino-4-deoxychorismate synthase: trpE1 (SCO2117).
  Dolichyl phosphate D-mannose + [Protein]-L-serine <=> (Man)1 (Ser/Thr)1. Dolichyl phosphate D-mannose + [Protein]-L-serine <=> Dolichyl phosphate + G13027 (R07620, EC 2.4.1.109). Catalysed by dolichyl-phosphate-mannose-protein mannosyltransferase: SCE87.05 (SCO3154).
  L-2-Aminoadipate <=> 2-Oxoadipate. L-2-Aminoadipate + 2-Oxoglutarate <=> 2-Oxoadipate + L-Glutamate (R01939, EC 2.6.1.39). Catalysed by 2-aminoadipate transaminase: SCE68.04c (SCO3306).
  D-Glycerate <=> 2-Phospho-D-glycerate. D-Glycerate + ATP <=> 2-Phospho-D-glycerate + ADP (R08572, EC 2.7.1.165). Catalysed by glycerate 2-kinase: SC6G10.18 (SCO2145), SC9C7.02 (SCO6466).
  Pretetramid <=> 6-Methylpretetramide. S-Adenosyl-L-methionine + Pretetramid <=> S-Adenosyl-L-homocysteine + 6-Methylpretetramide (R09189, EC 2.1.1.-). Catalysed by C-methyltransferase: SC5C11.09c (SCO7452).
  2-Phosphoglycolate <=> Glycolate. 2-Phosphoglycolate + H2O <=> Glycolate + Orthophosphate (R01334, EC 3.1.3.18). Catalysed by phosphoglycolate phosphatase: SCD12A.06 (SCO4323).
  Glycolate + Oxygen <=> Glyoxylate + Hydrogen peroxide (R00475, EC 1.1.3.15). Catalysed by glycolate dehydrogenase FAD-linked subunit: SCE19A.25c (SCO2925).
  Glyoxylate + L-Glutamate <=> 2-Oxoglutarate + Glycine. Glycine + 2-Oxoglutarate <=> Glyoxylate + L-Glutamate (R00372, EC 2.6.1.-). Catalysed by 2-aminoadipate transaminase: SCE68.04c.
  Glyoxylate <=> Glycine. L-Alanine + Glyoxylate <=> Pyruvate + Glycine (R00369, EC 2.6.1.-). Catalysed by 2-aminoadipate transaminase: SCE68.04c.
  Malonyl-[acp] methyl ester <=> 3-Ketoglutaryl-[acp] methyl ester. Malonyl-[acp] methyl ester + Malonyl-[acyl-carrier protein] <=> 3-Ketoglutaryl-[acp] methyl ester + CO2 + Acyl-carrier protein (R10115, EC 2.3.1.179). Catalysed by 3-oxoacyl-[acyl-carrier-protein] synthase II: SCF11.28c, 2SCG18.13c, SC4A7.18, SCE29.17c.
  3-Ketoglutaryl-[acp] methyl ester <=> 3-Hydroxyglutaryl-[acp] methyl ester. 3-Ketoglutaryl-[acp] methyl ester + NADPH + H+ <=> 3-Hydroxyglutaryl-[acp] methyl ester + NADP+ (R10116, EC 1.1.1.100). Catalysed by 3-oxoacyl-[acyl-carrier protein] reductase: SCF12.09, fabG3, SCI28.09c, SCI8.16, SCE134.03c, SCD35.08c, SCD31.06, SCAH10.14c, SCAH10.29, SC5H1.26, SC8E7.07.
  Glutaryl-[acp] methyl ester <=> 3-Ketopimeloyl-[acp] methyl ester. Glutaryl-[acp] methyl ester + Malonyl-[acyl-carrier protein] <=> 3-Ketopimeloyl-[acp] methyl ester + CO2 + Acyl-carrier protein (R10119, EC 2.3.1.179). Catalysed by 3-oxoacyl-[acyl-carrier-protein] synthase II: SCF11.28c, 2SCG18.13c, SC4A7.18, SCE29.17c.
  3-Ketopimeloyl-[acp] methyl ester <=> 3-Hydroxypimeloyl-[acp] methyl ester. 3-Ketopimeloyl-[acp] methyl ester + NADPH + H+ <=> 3-Hydroxypimeloyl-[acp] methyl ester + NADP+ (R10120, EC 1.1.1.100). Catalysed by 3-oxoacyl-[acyl-carrier protein] reductase: SCF12.09, fabG3, SCI28.09c, SCI8.16, SCE134.03c, SCD35.08c, SCD31.06, SCAH10.14c, SCAH10.29, SC5H1.26, SC8E7.07.
  4-Methoxy-2,2'-bipyrrole-5-carbaldehyde + 2-Methyl-3-n-amyl-pyrrole <=> Prodigiosin. 4-Methoxy-2,2'-bipyrrole-5-carbaldehyde + 2-Methyl-3-n-amyl-pyrrole + ATP <=> Prodigiosin + ADP + Orthophosphate (R11662). Catalysed by prodigiosin/undecylprodigiosin synthetase: SC3F7.16.
  D-Ribulose 1-phosphate <=> Glycerone phosphate. D-Ribulose 1-phosphate <=> Glycerone phosphate + Glycolaldehyde (R12696, EC 4.1.2.17). Catalysed by L-fuculose-phosphate aldolase: SCI8.29c (SCO1844).
  Demethylmenaquinol <=> Menaquinol. Demethylmenaquinol + S-Adenosyl-L-methionine <=> Menaquinol + S-Adenosyl-L-homocysteine (R09736, EC 2.1.1.163). Catalysed by demethylmenaquinone methyltransferase / 2-methoxy-6-polyprenyl-1,4-benzoquinol methylase: SCD16A.27c (SCO4556).
  4-Hydroxybenzoate + all-trans-Polyprenyl diphosphate <=> 4-Hydroxy-3-polyprenylbenzoate. all-trans-Polyprenyl diphosphate + 4-Hydroxybenzoate <=> 4-Hydroxy-3-polyprenylbenzoate + Diphosphate (R05000, EC 2.5.1.39). Catalysed by 4-hydroxybenzoate polyprenyltransferase: SCD69.11 (SCO4491).
  4-Hydroxy-3-polyprenylbenzoate <=> 2-Polyprenylphenol. 2-Polyprenylphenol + CO2 <=> 4-Hydroxy-3-polyprenylbenzoate (R04985, EC 4.1.1.98). Catalysed by 4-hydroxy-3-polyprenylbenzoate decarboxylase: SCD69.10 (SCO4490); flavin prenyltransferase: SCD69.12.
  2-Methoxy-6-all-trans-polyprenyl-1,4-benzoquinol <=> 5-Methoxy-2-methyl-3-(all-trans-polyprenyl)benzene-1,4-diol. S-Adenosyl-L-methionine + 2-Methoxy-6-all-trans-polyprenyl-1,4-benzoquinol <=> S-Adenosyl-L-homocysteine + 5-Methoxy-2-methyl-3-(all-trans-polyprenyl)benzene-1,4-diol (R09737, EC 2.1.1.201). Catalysed by demethylmenaquinone methyltransferase / 2-methoxy-6-polyprenyl-1,4-benzoquinol methylase: SCD16A.27c.
  UDP-glucose <=> UDP-glucuronate. UDP-glucose + H2O + 2 NAD+ <=> UDP-glucuronate + 2 NADH + 2 H+ (R00286, EC 1.1.1.22). Catalysed by UDPglucose 6-dehydrogenase: SCBAC19G2.07 (SCO3052).
  D-Xylulose <=> D-Xylulose 5-phosphate. ATP + D-Xylulose <=> ADP + D-Xylulose 5-phosphate (R01639, EC 2.7.1.17). Catalysed by xylulokinase: xylB (SCO1170), SCC24.33 (SCO2462).
  Tetracycline <=> Chlortetracycline. Tetracycline + FADH2 + Cl- + Oxygen + H+ <=> Chlortetracycline + FAD + 2 H2O (R11478, EC 1.14.19.49). Catalysed by tetracycline 7-halogenase / FADH2 O2-dependent halogenase: 2SCG18.22 (SCO1275).
  3,4-Dihydroxy-L-phenylalanine <=> 4,5-seco-Dopa. 3,4-Dihydroxy-L-phenylalanine + Oxygen <=> 4,5-seco-Dopa (R08836, EC 1.13.11.-). Catalysed by 4,5-DOPA dioxygenase extradiol: SCE22.21c (SCO3204).
  L-Galactose <=> L-Galactono-1,4-lactone. L-Galactose + NAD+ <=> L-Galactono-1,4-lactone + NADH + H+ (R07675, EC 1.1.1.122). Catalysed by D-threo-aldose 1-dehydrogenase: SCF41.08 (SCO0349), SC9A4.24c (SCO7162).
  Oxaloacetate <=> L-Aspartate. L-Aspartate + 2-Oxoglutarate <=> Oxaloacetate + L-Glutamate (R00355, EC 2.6.1.1). Catalysed by aspartate aminotransferase: SCD82.16c.
  Pyruvate <=> L-Alanine. L-Alanine + 2-Oxoglutarate <=> Pyruvate + L-Glutamate (R00258, EC 2.6.1.2). Catalysed by alanine-synthesizing transaminase: 2SCK36.07c (SCO4984), SC2H4.04c (SCO6222).
  (6Z,9Z,12Z,15Z,18Z,21Z)-Tetracosahexaenoyl-CoA => (2E,6Z,9Z,12Z,15Z,18Z,21Z)-Tetracosaheptaenoyl-CoA. (6Z,9Z,12Z,15Z,18Z,21Z)-Tetracosahexaenoyl-CoA + Oxygen <=> (2E,6Z,9Z,12Z,15Z,18Z,21Z)-Tetracosaheptaenoyl-CoA + Hydrogen peroxide (R07934, EC 1.3.3.6). Catalysed by acyl-CoA oxidase: SCE29.16c.
  (6Z,9Z,12Z,15Z,18Z)-Tetracosapentaenoyl-CoA => (2E,6Z,9Z,12Z,15Z,18Z)-Tetracosahexaenoyl-CoA. (6Z,9Z,12Z,15Z,18Z)-Tetracosapentaenoyl-CoA + Oxygen <=> (2E,6Z,9Z,12Z,15Z,18Z)-Tetracosahexaenoyl-CoA + Hydrogen peroxide (R07950, EC 1.3.3.6). Catalysed by acyl-CoA oxidase: SCE29.16c.
  Anthraniloyl-CoA <=> 2-Methylquinolin-4-ol. Anthraniloyl-CoA + 2 Malonyl-CoA <=> 2-Methylquinolin-4-ol + 3 CO2 + 3 CoA (R12049, EC 2.3.1.-). Catalysed by acyl carrier protein: SCF11.29c (SCO0549), 2SCG18.14c (SCO1267), SC4A7.17 (SCO2389), SCE29.18c (SCO3249).
  Indoleglycerol phosphate <=> Indole. Indoleglycerol phosphate <=> Indole + D-Glyceraldehyde 3-phosphate (R02340, EC 4.2.1.20). Catalysed by tryptophan synthase alpha chain: trpA; tryptophan synthase beta chain: trpB.
  Acetate <=> Acetyl-CoA. ATP + Acetate + CoA <=> AMP + Diphosphate + Acetyl-CoA (R00235, EC 6.2.1.1). Catalysed by acetyl-CoA synthetase: SCH5.26 (SCO3563), SC2G5.16 (SCO6195).
  L-Gulonate <=> L-Gulono-1,4-lactone. L-Gulono-1,4-lactone + H2O <=> L-Gulonate (R02933, EC 3.1.1.17). Catalysed by gluconolactonase: SCF11.04 (SCO0524).
  2-Amino-3-carboxymuconate semialdehyde <=> 2-Aminomuconate semialdehyde. 2-Amino-3-carboxymuconate semialdehyde <=> 2-Aminomuconate semialdehyde + CO2 (R04323, EC 4.1.1.45). Catalysed by aminocarboxymuconate-semialdehyde decarboxylase: SCIF3.07c (SCO6305).
  5,10-Methylenetetrahydrofolate <=> 5-Methyltetrahydrofolate. 5-Methyltetrahydrofolate + NAD+ <=> 5,10-Methylenetetrahydrofolate + NADH + H+ (R07168, EC 1.5.1.54). Catalysed by methylenetetrahydrofolate reductase (NADH): SC4A10.36c (SCO2103).
  2-Oxo-3-hydroxy-4-phosphobutanoate <=> O-Phospho-4-hydroxy-L-threonine. O-Phospho-4-hydroxy-L-threonine + 2-Oxoglutarate <=> 2-Oxo-3-hydroxy-4-phosphobutanoate + L-Glutamate (R05085, EC 2.6.1.52). Catalysed by phosphoserine aminotransferase: SCD19.21c.
  Pyridoxine phosphate <=> Pyridoxal phosphate. Pyridoxine phosphate + Oxygen <=> Hydrogen peroxide + Pyridoxal phosphate (R00278, EC 1.4.3.5). Catalysed by pyridoxamine 5'-phosphate oxidase: SCD10.19c (SCO4387), SC6F11.16c (SCO4418).
  L-4-Hydroxyphenylglycine + L-Arginine + L-Serine <=> Nocardicin G. 5 ATP + 3 L-4-Hydroxyphenylglycine + L-Arginine + L-Serine + H2O <=> 5 AMP + 5 Diphosphate + Nocardicin G + L-4-Hydroxyphenylglycyl-L-arginine (R10880). Catalysed by MbtH protein: SCF34.08c (SCO0489), SCE8.11c (SCO3218).
  D-Galactonate <=> 2-Dehydro-3-deoxy-D-galactonate. D-Galactonate <=> 2-Dehydro-3-deoxy-D-galactonate + H2O (R03033, EC 4.2.1.6). Catalysed by galactonate dehydratase: SC4A7.29 (SCO2401), SCE65.11c (SCO3475).
  3-Phosphonopyruvate <=> Phosphonoacetaldehyde. 3-Phosphonopyruvate <=> Phosphonoacetaldehyde + CO2 (R04053, EC 4.1.1.82). Catalysed by phosphonopyruvate decarboxylase: SC4A9.01c (SCO6824).
  Thiamin monophosphate <=> Thiamine. Thiamin monophosphate + H2O <=> Thiamine + Orthophosphate (R02135, EC 3.1.3.1, 3.1.3.100). Catalysed by alkaline phosphatase: SCF43A.18; ribosome biogenesis GTPase / thiamine phosphate phosphatase: SC7E4.08c (SCO5211), SC1A9.13 (SCO6149).
  2-trans,6-trans-Farnesal <=> Farnesoic acid. 2-trans,6-trans-Farnesal + NAD+ + H2O <=> Farnesoic acid + NADH + H+ (R08146, EC 1.2.1.3). Catalysed by aldehyde dehydrogenase (NAD+): SCI30A.27c (SCO1706), SCE9.27c (SCO3420), SCK13.05c (SCO4913), SC9A4.01 (SCO7139).
  Maleic acid <=> Fumarate (R01087, EC 5.2.1.1). Catalysed by maleate isomerase: SCBAC17F8.14c (SCO2823).
  L-Threonine <=> 2-Oxobutanoate. L-Threonine <=> 2-Oxobutanoate + Ammonia (R00996, EC 4.3.1.19). Catalysed by threonine dehydratase: 2SCK31.22 (SCO4962), SC5F8.02c (SCO7292).
  (Gal)1 (GlcNAc)2 (S)1 <=> (Gal)1 (GlcNAc)1 (S)1. G13074 + H2O <=> G01391 + N-Acetyl-D-glucosamine (R07809, EC 3.2.1.52). Catalysed by hexosaminidase: SCF11.14 (SCO0534), SCC105.17c (SCO2786), SCE59.02c (SCO2943), SCK20.01 (SCO4860).
  (Gal)1 (GlcNAc)2 (S)2 <=> (Gal)1 (GlcNAc)1 (S)1. G13073 + H2O <=> G01391 + N-Acetyl-D-glucosamine 6-sulfate (R07810, EC 3.2.1.52). Catalysed by hexosaminidase: SCF11.14, SCC105.17c, SCE59.02c, SCK20.01.
  L-Cystathionine <=> L-Cysteine. L-Cystathionine + H2O <=> L-Cysteine + Ammonia + 2-Oxobutanoate (R01001, EC 4.4.1.1). Catalysed by cystathionine gamma-lyase: SCQ11.03c (SCO3920).
  N-Acetyl-D-mannosamine 6-phosphate <=> N-Acetylneuraminate 9-phosphate. N-Acetylneuraminate 9-phosphate + Orthophosphate <=> N-Acetyl-D-mannosamine 6-phosphate + Phosphoenolpyruvate + H2O (R04435, EC 2.5.1.56). Catalysed by N-acetylneuraminate synthase: 2SCK8.07 (SCO4881).
  D-Glyceraldehyde 3-phosphate <=> (5-Formylfuran-3-yl)methyl phosphate. (5-Formylfuran-3-yl)methyl phosphate + Orthophosphate + 2 H2O <=> 2 D-Glyceraldehyde 3-phosphate (R10935, EC 4.2.3.153). Catalysed by (5-formylfuran-3-yl)methyl phosphate synthase: SC9B5.07 (SCO6440).
  Very-long-chain acyl-CoA <=> Very-long-chain alpha-carboxyacyl-CoA. ATP + Very-long-chain acyl-CoA + HCO3- <=> ADP + Orthophosphate + Very-long-chain alpha-carboxyacyl-CoA (R13256, EC 6.4.1.-). Catalysed by acetyl-CoA/propionyl-CoA/long-chain acyl-CoA carboxylase, biotin carboxylase, biotin carboxyl carrier protein: SCK13.13c, SCAH10.36c; propionyl-CoA/long-chain acyl-CoA carboxylase carboxyl transferase subunit: SCK13.18c; acyl-CoA carboxylase epsilon subunit: SCK13.17c.
  Trehalose monomycolate <=> Trehalose dimycolate. 2 Trehalose monomycolate <=> alpha,alpha-Trehalose + Trehalose dimycolate (R13277, EC 2.3.1.122). Catalysed by diacylglycerol O-acyltransferase / trehalose O-mycolyltransferase / mycolyltransferase Ag85: SC1F2.06 (SCO6609).
  Trehalose monomycolate <=> mAGP. Trehalose monomycolate + AGP <=> alpha,alpha-Trehalose + mAGP (R13278, EC 2.3.1.-). Catalysed by diacylglycerol O-acyltransferase / trehalose O-mycolyltransferase / mycolyltransferase Ag85: SC1F2.06.
  Trehalose monomycolate + D-Glucose <=> Glucose monomycolate. Trehalose monomycolate + D-Glucose <=> alpha,alpha-Trehalose + Glucose monomycolate (R13280, EC 2.3.1.-). Catalysed by diacylglycerol O-acyltransferase / trehalose O-mycolyltransferase / mycolyltransferase Ag85: SC1F2.06.
  (2R)-O-Phospho-3-sulfolactate <=> (2R)-3-Sulfolactate. (2R)-O-Phospho-3-sulfolactate + H2O <=> (2R)-3-Sulfolactate + Orthophosphate (R05789, EC 3.1.3.71). Catalysed by 2-phosphosulfolactate phosphatase: SC2H2.09 (SCO7611).
  (2R)-3-Sulfolactate <=> 3-Sulfopyruvate. (2R)-3-Sulfolactate + NAD+ <=> 3-Sulfopyruvate + NADH + H+ (R07136, EC 1.1.1.37). Catalysed by malate dehydrogenase: SC2A6.12.
  D-Mannonate <=> 2-Dehydro-3-deoxy-D-gluconate. D-Mannonate <=> 2-Dehydro-3-deoxy-D-gluconate + H2O (R05606, EC 4.2.1.8). Catalysed by mannonate dehydratase: spaA (SCO7629).
  Propanoyl-CoA <=> Propenoyl-CoA. Propanoyl-CoA + Oxygen <=> Propenoyl-CoA + Hydrogen peroxide (R12356, EC 1.3.3.6). Catalysed by acyl-CoA oxidase: SCE29.16c.
  3-Oxopropanoate <=> Acetyl-CoA. 3-Oxopropanoate + CoA + NAD+ <=> Acetyl-CoA + CO2 + NADH + H+ (R00705, EC 1.2.1.18, 1.2.1.27). Catalysed by malonate-semialdehyde dehydrogenase (acetylating) / methylmalonate-semialdehyde dehydrogenase: SCC46.11c (SCO2726).
  3-Oxopropanoate <=> Acetyl-CoA. 3-Oxopropanoate + CoA + NADP+ <=> Acetyl-CoA + CO2 + NADPH + H+ (R00706, EC 1.2.1.18). Catalysed by malonate-semialdehyde dehydrogenase (acetylating) / methylmalonate-semialdehyde dehydrogenase: SCC46.11c.
  5-Carboxymethyl-2-hydroxymuconate <=> 5-Carboxy-2-oxohept-3-enedioate (R04379, EC 5.3.3.10). Catalysed by 5-carboxymethyl-2-hydroxymuconate isomerase: SC10B7.20c (SCO2225).
  Ascorbate <=> L-Ascorbate 6-phosphate. Protein N(pi)-phospho-L-histidine + Ascorbate <=> Protein histidine + L-Ascorbate 6-phosphate (R07671, EC 2.7.1.194). Catalysed by ascorbate PTS system EIIA or EIIAB component: SCJ33.01c (SCO0137); ascorbate PTS system EIIC component: SCJ21.17c (SCO0136).
  Acetoacetate <=> (R)-3-Hydroxybutanoate. (R)-3-Hydroxybutanoate + NAD+ <=> Acetoacetate + NADH + H+ (R01361, EC 1.1.1.30). Catalysed by 3-hydroxybutyrate dehydrogenase: 2SCG2.25c (SCO1012).
  L-Serine <=> Pyruvate. L-Serine <=> Pyruvate + Ammonia (R00220, EC 4.3.1.17, 4.3.1.19). Catalysed by L-serine dehydratase: sdaA (SCO5469); threonine dehydratase: 2SCK31.22, SC5F8.02c.
  3-Aminopropanal <=> beta-Alanine. 3-Aminopropanal + NAD+ + H2O <=> beta-Alanine + NADH + H+ (R00904, EC 1.2.1.3). Catalysed by aldehyde dehydrogenase (NAD+): SCI30A.27c, SCE9.27c, SCK13.05c, SC9A4.01.
  8-Amino-7-(carboxyamino)nonanoate <=> Dethiobiotin. 8-Amino-7-(carboxyamino)nonanoate + ATP <=> Dethiobiotin + ADP + Orthophosphate (R12934, EC 6.3.3.3). Catalysed by dethiobiotin synthetase: bioD.
  D-Glucose 1-phosphate <=> CDP-glucose. CTP + D-Glucose 1-phosphate <=> Diphosphate + CDP-glucose (R00956, EC 2.7.7.33). Catalysed by glucose-1-phosphate cytidylyltransferase: SCF62.19 (SCO0393).
  UDP-N-acetyl-alpha-D-glucosamine <=> UDP-N-acetyl-2-amino-2-deoxy-D-glucuronate. UDP-N-acetyl-alpha-D-glucosamine + 2 NAD+ + H2O <=> UDP-N-acetyl-2-amino-2-deoxy-D-glucuronate + 2 NADH + 2 H+ (R00421, EC 1.1.1.136). Catalysed by UDP-N-acetyl-D-glucosamine dehydrogenase: SCD63.05c (SCO4773), SCK7.23 (SCO5050).
  Decaprenol phosphate + UDP-N-acetyl-D-glucosamine <=> GlcNAc-pyrophosphoryldecaprenol. UDP-N-acetyl-D-glucosamine + Decaprenol phosphate <=> UMP + GlcNAc-pyrophosphoryldecaprenol (R12075, EC 2.7.8.35). Catalysed by UDP-GlcNAc:undecaprenyl-phosphate/decaprenyl-phosphate GlcNAc-1-phosphate transferase: SCH35.52 (SCO3672), 2SC6G5.09 (SCO5365).
  1D-myo-Inositol 3-phosphate <=> myo-Inositol. 1D-myo-Inositol 3-phosphate + H2O <=> myo-Inositol + Orthophosphate (R01187, EC 3.1.3.25). Catalysed by myo-inositol-1(or 4)-monophosphatase: SCF76.19c (SCO0479), suhB (SCO5860).
  N4-Acetylaminobutanal <=> 4-Acetamidobutanoate. N4-Acetylaminobutanal + NAD+ + H2O <=> 4-Acetamidobutanoate + NADH + H+ (R05050, EC 1.2.1.3). Catalysed by aldehyde dehydrogenase (NAD+): SCI30A.27c, SCE9.27c, SCK13.05c, SC9A4.01.
  L-Tyrosine <=> 3,4-Dihydroxy-L-phenylalanine. L-Tyrosine + Oxygen <=> 3,4-Dihydroxy-L-phenylalanine + H2O (R00731, EC 1.14.18.1). Catalysed by tyrosinase: SCC61A.21c (SCO2700).
  2-Oxo-2,3-dihydrofuran-5-acetate <=> 3-Oxoadipate. 2-Oxo-2,3-dihydrofuran-5-acetate + H2O <=> 3-Oxoadipate (R02991, EC 3.1.1.24). Catalysed by 3-oxoadipate enol-lactonase / 4-carboxymuconolactone decarboxylase: SC3A7.07 (SCO6339), SC4C6.07c (SCO6697).
  1-Acyl-sn-glycerol 3-phosphate <=> Phosphatidate. Phosphatidate + CoA <=> 1-Acyl-sn-glycerol 3-phosphate + Acyl-CoA (R02241, EC 2.3.1.51). Catalysed by 1-acyl-sn-glycerol-3-phosphate acyltransferase: 2SCG1.03 (SCO1228), SCL24.02 (SCO1566), 2SCI34.12c (SCO1759), SC6E10.16c (SCO2122).
  1,2-Diacyl-sn-glycerol <=> Triacylglycerol. Triacylglycerol + CoA <=> 1,2-Diacyl-sn-glycerol + Acyl-CoA (R02251, EC 2.3.1.20). Catalysed by wax synthase / diacylglycerol O-acyltransferase: SCJ21.04c (SCO0123), SCM11.13c (SCO0958), 2SCG18.27c (SCO1280); diacylglycerol O-acyltransferase / trehalose O-mycolyltransferase / mycolyltransferase Ag85: SC1F2.06.
  2-Hydroxy-5-methyl-1-naphthoate <=> 2,7-Dihydroxy-5-methyl-1-naphthoate. 2-Hydroxy-5-methyl-1-naphthoate + 2 Reduced ferredoxin + 2 H+ + Oxygen <=> 2,7-Dihydroxy-5-methyl-1-naphthoate + 2 Oxidized ferredoxin + H2O (R10796, EC 1.14.15.31). Catalysed by 2-hydroxy-5-methyl-1-naphthoate 7-hydroxylase: SCE6.21 (SCO2884), SC6D11.13c (SCO7417).
  Monodechloroaminopyrrolnitrin <=> Aminopyrrolnitrin. Monodechloroaminopyrrolnitrin + FADH2 + Cl- + Oxygen + H+ <=> Aminopyrrolnitrin + FAD + 2 H2O (R11106, EC 1.14.19.-). Catalysed by tetracycline 7-halogenase / FADH2 O2-dependent halogenase: 2SCG18.22.
  cis-4-Hydroxy-D-proline <=> 1-Pyrroline-4-hydroxy-2-carboxylate. cis-4-Hydroxy-D-proline + Acceptor <=> 1-Pyrroline-4-hydroxy-2-carboxylate + Reduced acceptor (R11428, EC 1.5.99.-). Catalysed by D-hydroxyproline dehydrogenase subunit beta: SCBAC8D1.02 (SCO6289); D-hydroxyproline dehydrogenase subunit alpha: SCBAC8D1.04 (SCO6291).
  1-Pyrroline-4-hydroxy-2-carboxylate <=> 2,5-Dioxopentanoate. 1-Pyrroline-4-hydroxy-2-carboxylate + H2O <=> 2,5-Dioxopentanoate + Ammonia (R02280, EC 3.5.4.22). Catalysed by 1-pyrroline-4-hydroxy-2-carboxylate deaminase: SCBAC8D1.05 (SCO6292).
  2,5-Dioxopentanoate <=> 2-Oxoglutarate. 2,5-Dioxopentanoate + NADP+ + H2O <=> 2-Oxoglutarate + NADPH + H+ (R00264, EC 1.2.1.3). Catalysed by aldehyde dehydrogenase (NAD+): SCI30A.27c, SCE9.27c, SCK13.05c, SC9A4.01.
  delta-Carotene <=> alpha-Carotene (R06962, EC 5.5.1.19). Catalysed by lycopene beta-cyclase: SCJ12.03c.
  1,6-Anhydro-N-acetyl-beta-muramate <=> N-Acetylmuramic acid 6-phosphate. ATP + 1,6-Anhydro-N-acetyl-beta-muramate + H2O <=> ADP + N-Acetylmuramic acid 6-phosphate (R12755, EC 2.7.1.170). Catalysed by anhydro-N-acetylmuramic acid kinase: SC7H9.07c (SCO7595).
